# Cardiolipin Biosynthesis CL(a-13:0/i-12:0/i-20:0/18:2(9Z,11Z)) (SMP0045508, PW046414)

Organism: Homo sapiens
Category: Disease

## Description
Cardiolipin (CL) is an important component of the inner mitochondrial membrane where it constitutes about 20% of the total lipid composition. It is essential for the optimal function of numerous enzymes that are involved in mitochondrial energy metabolism. (Wikipedia) Cardiolipin biosynthesis occurs mainly in the mitochondria, but there also exists an alternative synthesis route for CDP-diacylglycerol that takes place in the endoplasmic reticulum. This second route may supplement this pathway. All membrane-localized enzymes are coloured dark green in the image. First, dihydroxyacetone phosphate (or glycerone phosphate) from glycolysis is used by the cytosolic enzyme glycerol-3-phosphate dehydrogenase [NAD(+)] to synthesize sn-glycerol 3-phosphate. Second, the mitochondrial outer membrane enzyme glycerol-3-phosphate acyltransferase esterifies an acyl-group to the sn-1 position of sn-glycerol 3-phosphate to form 1-acyl-sn-glycerol 3-phosphate (lysophosphatidic acid or LPA). Third, the enzyme 1-acyl-sn-glycerol-3-phosphate acyltransferase converts LPA into phosphatidic acid (PA or 1,2-diacyl-sn-glycerol 3-phosphate) by esterifying an acyl-group to the sn-2 position of the glycerol backbone. PA is then transferred to the inner mitochondrial membrane to continue cardiolipin synthesis. Fourth, magnesium-dependent phosphatidate cytidylyltransferase catalyzes the conversion of PA into CDP-diacylglycerol. Fifth, CDP-diacylglycerol--glycerol-3-phosphate 3-phosphatidyltransferase synthesizes phosphatidylglycerophosphate (PGP). Sixth, phosphatidylglycerophosphatase and protein-tyrosine phosphatase dephosphorylates PGP to form phosphatidylglycerol (PG). Last, cardiolipin synthase catalyzes the synthesis of cardiolipin by transferring a phosphatidyl group from a second CDP-diacylglycerol to PG. It requires a divalent metal cation cofactor. Newly synthesized cardiolipins undergo remodeling, a process carried out by the enzyme tafazzin. A mutated tafazzin gene disrupts this post-synthetic remodeling and causes Barth syndrome (BTHS), an X-linked human disease (PMID: 16973164). BTHS patients seem to lack acyl specificity and consequently, many potential cardiolipin species can exist (PMID: 16226238).

## Steps
1. NADH + Dihydroxyacetone phosphate + Hydrogen Ion => NAD + Glycerol 3-phosphate; enzyme: Glycerol-3-phosphate dehydrogenase [NAD(+)], cytoplasmic (GPD1)
2. Anteisotridecanoyl-CoA + Glycerol 3-phosphate => Coenzyme A + LPA(a-13:0/0:0); enzyme: Glycerol-3-phosphate acyltransferase 1, mitochondrial (GPAM)
3. Isododecanoyl-CoA + LPA(a-13:0/0:0) => Coenzyme A + PA(a-13:0/i-12:0); enzyme: 1-acyl-sn-glycerol-3-phosphate acyltransferase epsilon (AGPAT5)
4. PA(a-13:0/i-12:0) + Cytidine triphosphate => CDP-DG(a-13:0/i-12:0) + Pyrophosphate; enzyme: Phosphatidate cytidylyltransferase 2 (CDS2); EC 2.7.7.41
5. CDP-DG(a-13:0/i-12:0) + Glycerol 3-phosphate => Cytidine monophosphate + PGP(a-13:0/i-12:0); enzyme: CDP-diacylglycerol--glycerol-3-phosphate 3-phosphatidyltransferase, mitochondrial (PGS1); EC 2.7.8.5
6. Water + PGP(a-13:0/i-12:0) => PG(a-13:0/i-12:0) + Phosphate; enzyme: Phosphatidylglycerophosphatase and protein-tyrosine phosphatase 1 (PTPMT1)
7. CDP-DG(i-20:0/18:2(9Z,11Z)) + PG(a-13:0/i-12:0) => Cytidine monophosphate + CL(a-13:0/i-12:0/i-20:0/18:2(9Z,11Z)); enzyme: Cardiolipin synthase (CRLS1)

## Linked pathways
Glycolysis via Dihydroxyacetone phosphate

## Proteins
Phosphatidate cytidylyltransferase 2 (CDS2, O95674); Cardiolipin synthase (CRLS1, Q9UJA2); CDP-diacylglycerol--glycerol-3-phosphate 3-phosphatidyltransferase, mitochondrial (PGS1, Q32NB8); Glycerol-3-phosphate acyltransferase 1, mitochondrial (GPAM, Q9HCL2); Glycerol-3-phosphate dehydrogenase [NAD(+)], cytoplasmic (GPD1, P21695); Phosphatidylglycerophosphatase and protein-tyrosine phosphatase 1 (PTPMT1, Q8WUK0); 1-acyl-sn-glycerol-3-phosphate acyltransferase epsilon (AGPAT5, Q9NUQ2)

## Metabolites
Anteisotridecanoyl-CoA; CDP-DG(a-13:0/i-12:0); CDP-DG(i-20:0/18:2(9Z,11Z)); CL(a-13:0/i-12:0/i-20:0/18:2(9Z,11Z)); Coenzyme A; Cytidine monophosphate; Cytidine triphosphate; Dihydroxyacetone phosphate; Glycerol 3-phosphate; Hydrogen Ion; Isododecanoyl-CoA; LPA(a-13:0/0:0); NAD; NADH; PA(a-13:0/i-12:0); PG(a-13:0/i-12:0); PGP(a-13:0/i-12:0); Phosphate; Pyrophosphate; Water

## References
PMID 16678169, PMID 21173190, PMID 22409430, PMID 18238778, PMID 16460752, PMID 24549054, PMID 7772607, PMID 14702039, PMID 17974005